A KEGG organism pathway
Organism: Marinobacter sp. CP1 (Prokaryotes > Bacteria > other Gammaproteobacteria > Marinobacter)
Projected from a reference pathway through KEGG orthologs, so not all of it need apply to this organism.
Only part of this genome's gene assignments is listed here.

[Reaction sequence 1]
Step 1: L-Aspartate => 4-Phospho-L-aspartate. ATP + L-Aspartate <=> ADP + 4-Phospho-L-aspartate (R00480, EC 2.7.2.4). Catalysed by aspartate kinase: ACP86_10005, ACP86_17605.
Step 2: 4-Phospho-L-aspartate => L-Aspartate 4-semialdehyde. L-Aspartate 4-semialdehyde + Orthophosphate + NADP+ <=> 4-Phospho-L-aspartate + NADPH + H+ (R02291, EC 1.2.1.11). Catalysed by aspartate-semialdehyde dehydrogenase: ACP86_21540.
Step 3: L-Aspartate 4-semialdehyde <=> L-Homoserine. L-Homoserine + NAD+ <=> L-Aspartate 4-semialdehyde + NADH + H+ (R01773, EC 1.1.1.3). Catalysed by homoserine dehydrogenase: ACP86_14940. Alternatively: L-Homoserine + NADP+ <=> L-Aspartate 4-semialdehyde + NADPH + H+ (R01775, EC 1.1.1.3). Catalysed by homoserine dehydrogenase: ACP86_14940.
Step 4: L-Homoserine => O-Phospho-L-homoserine. ATP + L-Homoserine <=> ADP + O-Phospho-L-homoserine (R01771, EC 2.7.1.39). Catalysed by phosphoserine / homoserine phosphotransferase: thrH (ACP86_21635).
Step 5: O-Phospho-L-homoserine => L-Threonine. O-Phospho-L-homoserine + H2O <=> L-Threonine + Orthophosphate (R01466, EC 4.2.3.1). Catalysed by threonine synthase: ACP86_14945.

[Reaction sequence 2]
Step 1: L-Aspartate => 4-Phospho-L-aspartate. Reaction R00480 (ACP86_10005, ACP86_17605), as in step 1 of reaction sequence 1.
Step 2: 4-Phospho-L-aspartate => L-Aspartate 4-semialdehyde. Reaction R02291 (ACP86_21540), as in step 2 of reaction sequence 1.
Step 3: L-Aspartate 4-semialdehyde => L-2,4-Diaminobutanoate. L-Glutamate + L-Aspartate 4-semialdehyde <=> 2-Oxoglutarate + L-2,4-Diaminobutanoate (R06977, EC 2.6.1.76). Catalysed by diaminobutyrate-2-oxoglutarate transaminase: ACP86_10000.
Step 4: L-2,4-Diaminobutanoate => N(gamma)-Acetyldiaminobutyrate. L-2,4-Diaminobutanoate + Acetyl-CoA <=> N(gamma)-Acetyldiaminobutyrate + CoA (R06978, EC 2.3.1.178). Catalysed by L-2,4-diaminobutyric acid acetyltransferase: ACP86_09995.
Step 5: N(gamma)-Acetyldiaminobutyrate => Ectoine. N(gamma)-Acetyldiaminobutyrate <=> H2O + Ectoine (R06979, EC 4.2.1.108). Catalysed by L-ectoine synthase: ectC (ACP86_09670), ectC (ACP86_19985), ectC (ACP86_20415).

[Reaction sequence 3]
Step 1: 3-Phospho-D-glycerate <=> 3-Phosphonooxypyruvate. 3-Phospho-D-glycerate + NAD+ <=> 3-Phosphonooxypyruvate + NADH + H+ (R01513, EC 1.1.1.95). Catalysed by D-3-phosphoglycerate dehydrogenase / 2-oxoglutarate reductase: ACP86_03100.
Step 2: 3-Phosphonooxypyruvate <=> O-Phospho-L-serine. O-Phospho-L-serine + 2-Oxoglutarate <=> 3-Phosphonooxypyruvate + L-Glutamate (R04173, EC 2.6.1.52). Catalysed by phosphoserine aminotransferase: ACP86_17815.
Step 3: O-Phospho-L-serine => L-Serine. O-Phospho-L-serine + H2O <=> L-Serine + Orthophosphate (R00582, EC 3.1.3.3). Catalysed by phosphoserine phosphatase: ACP86_02945; phosphoserine / homoserine phosphotransferase: thrH.

[Further reactions]
Glycine <=> L-Serine. 5,10-Methylenetetrahydrofolate + Glycine + H2O <=> Tetrahydrofolate + L-Serine (R00945, EC 2.1.2.1). Catalysed by glycine hydroxymethyltransferase: glyA (ACP86_13855).
L-Serine => Pyruvate. L-Serine <=> Pyruvate + Ammonia (R00220, EC 4.3.1.17, 4.3.1.19). Catalysed by L-serine dehydratase: ACP86_04135; threonine dehydratase: ACP86_06605.
Betaine aldehyde => Betaine. Betaine aldehyde + NAD+ + H2O <=> Betaine + NADH + 2 H+ (R02565, EC 1.2.1.8). Catalysed by betaine-aldehyde dehydrogenase: ACP86_08575.
Betaine aldehyde => Betaine. Betaine aldehyde + NADP+ + H2O <=> Betaine + NADPH + 2 H+ (R02566, EC 1.2.1.8). Catalysed by betaine-aldehyde dehydrogenase: ACP86_08575.
Dihydrolipoylprotein => Lipoylprotein. Dihydrolipoylprotein + NAD+ <=> Lipoylprotein + NADH + H+ (R03815, EC 1.8.1.4). Catalysed by dihydrolipoyl dehydrogenase: ACP86_06810, ACP86_18625.
Ectoine => 5-Hydroxyectoine. Ectoine + 2-Oxoglutarate + Oxygen <=> 5-Hydroxyectoine + Succinate + CO2 (R08050, EC 1.14.11.55). Catalysed by ectoine hydroxylase: ACP86_09080.
L-Threonine <=> Glycine. L-Threonine <=> Glycine + Acetaldehyde (R00751, EC 4.1.2.48). Catalysed by threonine aldolase: ACP86_03775, ACP86_04255.
Glycine <=> L-Allothreonine. L-Allothreonine <=> Glycine + Acetaldehyde (R06171, EC 4.1.2.48). Catalysed by threonine aldolase: ACP86_03775, ACP86_04255.
L-Threonine => 2-Oxobutanoate. L-Threonine <=> 2-Oxobutanoate + Ammonia (R00996, EC 4.3.1.19). Catalysed by threonine dehydratase: ACP86_06605.
L-Serine <=> D-Serine (R00589, EC 5.1.1.10). Catalysed by amino-acid racemase: ACP86_18030.
L-Serine => Phosphatidylserine. CDP-diacylglycerol + L-Serine <=> CMP + Phosphatidylserine (R01800, EC 2.7.8.8). Catalysed by CDP-diacylglycerol---serine O-phosphatidyltransferase: ACP86_14075.
L-Serine => L-Tryptophan. L-Serine + Indoleglycerol phosphate <=> L-Tryptophan + D-Glyceraldehyde 3-phosphate + H2O (R02722, EC 4.2.1.20). Catalysed by tryptophan synthase alpha chain: ACP86_21515; tryptophan synthase beta chain: ACP86_21520; tryptophan synthase beta chain: ACP86_04920.
D-Glycerate <=> Hydroxypyruvate. D-Glycerate + NAD+ <=> Hydroxypyruvate + NADH + H+ (R01388, EC 1.1.1.29, 1.1.1.81). Catalysed by glycerate dehydrogenase: ACP86_04890; glyoxylate/hydroxypyruvate reductase: ACP86_10435.
D-Glycerate <=> Hydroxypyruvate. D-Glycerate + NADP+ <=> Hydroxypyruvate + NADPH + H+ (R01392, EC 1.1.1.79, 1.1.1.81). Catalysed by glyoxylate/hydroxypyruvate reductase: ACP86_10435.
D-Glycerate => 3-Phospho-D-glycerate. ATP + D-Glycerate <=> ADP + 3-Phospho-D-glycerate (R01514, EC 2.7.1.31). Catalysed by D-glycerate 3-kinase: ACP86_16580.
2-Phospho-D-glycerate <=> 3-Phospho-D-glycerate (R01518, EC 5.4.2.12). Catalysed by 2,3-bisphosphoglycerate-independent phosphoglycerate mutase: ACP86_05390.

[Other genes on the map]
ACP86_13405: glycine cleavage system H protein [K02437]

Name of this pathway: Glycine, serine and threonine metabolism - Marinobacter sp. CP1
KEGG pathway mari00260
Class: Metabolism > Amino acid metabolism

[Modules complete in this genome]
Serine biosynthesis, glycerate-3P => serine (M00020)
Ectoine biosynthesis, aspartate => ectoine (M00033)
Threonine biosynthesis, aspartate => homoserine => threonine (M00018)
